One subsystem of Model Exported from COBRA Toolbox (emilpaulitz/PCM), a genome-scale metabolic model of an organism or community that the file does not name: 5 reactions and 2 genes.

1. UDPG epimerase, EC 5.1.3.2
   UDP-Glucose <=> UDP-alpha-D-galactose  (chloroplast)
   Genes: ATBla_1_2G38220

2. UDP-glucose:alpha-D-galactose-1-phosphate uridylyltransferase, EC 2.7.7.12
   UDP-Glucose + alpha-D-Galactose 1-phosphate <=> UDP-alpha-D-galactose + 2 H+, proton + Glucose 1-phosphate  (chloroplast)
   Note: Evidence and GPR from Uniprot or BRENDA

3. UTP:alpha-D-galactose-1-phosphate uridylyltransferase, EC 2.7.7.10, 2.7.7.64
   Uridine triphosphate + alpha-D-Galactose 1-phosphate <=> Diphosphate, Pyrophosphate + UDP-alpha-D-galactose + H+, proton  (chloroplast)
   Note: Evidence and GPR from Uniprot or BRENDA

4. UDPG pyrophosphorylase, EC 2.7.7.9
   Uridine triphosphate + H+, proton + Glucose 1-phosphate <=> Diphosphate, Pyrophosphate + UDP-Glucose  (chloroplast)
   Genes: ATBla_1_3G51550

5. ATP:alpha-D-galactose 1-phosphotransferase, EC 2.7.1.6
   Adenosine 5-triphosphate + H+, proton + alpha-D-Galactose <=> Adenosine 5-diphosphate + alpha-D-Galactose 1-phosphate  (chloroplast)
   Note: Evidence and GPR from Uniprot or BRENDA

Genes: ATBla_1_2G38220, ATBla_1_3G51550

Subsystem: MetaCyc:stachyose degradation